Biosynthesis of cofactors - Amycolatopsis mongoliensis (part 2 of 2)
KEGG pathway amog01240
Organism: Amycolatopsis mongoliensis (Prokaryotes > Bacteria > Actinomycetota > Amycolatopsis)
Genes are placed on KEGG's reference pathway by orthology. The organism may not use every step.

## Riboflavin biosynthesis, plants and bacteria, GTP => riboflavin/FMN/FAD (module M00125, partly present)
2. 2,5-Diamino-6-(5-phospho-D-ribosylamino)pyrimidin-4(3H)-one => 5-Amino-6-(5'-phosphoribosylamino)uracil. Reaction R03459. No gene is listed for this step.
3. 5-Amino-6-(5'-phosphoribosylamino)uracil => 5-Amino-6-(5'-phospho-D-ribitylamino)uracil. Reaction R03458. No gene is listed for this step.
4. 5-Amino-6-(5'-phospho-D-ribitylamino)uracil => 5-Amino-6-(1-D-ribitylamino)uracil. Reaction R07280. No gene is listed for this step.
5. New starting compound: D-Ribulose 5-phosphate => L-3,4-Dihydroxybutan-2-one 4-phosphate. D-Ribulose 5-phosphate <=> L-3,4-Dihydroxybutan-2-one 4-phosphate + Formate (R07281, EC 4.1.99.12). Catalysed by 3,4-dihydroxy 2-butanone 4-phosphate synthase / GTP cyclohydrolase II: QRX60_27765.
6. 5-Amino-6-(1-D-ribitylamino)uracil + L-3,4-Dihydroxybutan-2-one 4-phosphate => 6,7-Dimethyl-8-(D-ribityl)lumazine. 5-Amino-6-(1-D-ribitylamino)uracil + L-3,4-Dihydroxybutan-2-one 4-phosphate <=> 6,7-Dimethyl-8-(D-ribityl)lumazine + 2 H2O + Orthophosphate (R04457, EC 2.5.1.78). Catalysed by 6,7-dimethyl-8-ribityllumazine synthase: ribH (QRX60_27770).
7. 6,7-Dimethyl-8-(D-ribityl)lumazine => Riboflavin. 2 6,7-Dimethyl-8-(D-ribityl)lumazine <=> Riboflavin + 5-Amino-6-(1-D-ribitylamino)uracil (R00066, EC 2.5.1.9). Catalysed by riboflavin synthase: QRX60_27760.
8. Riboflavin => FMN. ATP + Riboflavin <=> ADP + FMN (R00549, EC 2.7.1.26). Catalysed by riboflavin kinase / FMN adenylyltransferase: QRX60_26305, QRX60_44295, QRX60_48545.
9. FMN => FAD. ATP + FMN <=> Diphosphate + FAD (R00161, EC 2.7.7.2). Catalysed by riboflavin kinase / FMN adenylyltransferase: QRX60_26305, QRX60_44295, QRX60_48545.

## Menaquinone biosynthesis, chorismate (+ polyprenyl-PP) => menaquinol (module M00116, partly present)
1. Chorismate <=> Isochorismate. Reaction R01717. No gene is listed for this step.
2. Isochorismate => 2-Succinyl-5-enolpyruvyl-6-hydroxy-3-cyclohexene-1-carboxylate. Isochorismate + 2-Oxoglutarate <=> 2-Succinyl-5-enolpyruvyl-6-hydroxy-3-cyclohexene-1-carboxylate + CO2 (R08165, EC 2.2.1.9). Catalysed by 2-succinyl-5-enolpyruvyl-6-hydroxy-3-cyclohexene-1-carboxylate synthase: menD (QRX60_08710).
3. 2-Succinyl-5-enolpyruvyl-6-hydroxy-3-cyclohexene-1-carboxylate => (1R,6R)-6-Hydroxy-2-succinylcyclohexa-2,4-diene-1-carboxylate. Reaction R08166. No gene is listed for this step.
4. (1R,6R)-6-Hydroxy-2-succinylcyclohexa-2,4-diene-1-carboxylate => 2-Succinylbenzoate. 2-Succinylbenzoate + H2O <=> (1R,6R)-6-Hydroxy-2-succinylcyclohexa-2,4-diene-1-carboxylate (R04031, EC 4.2.1.113). Catalysed by o-succinylbenzoate synthase: QRX60_15940, menC (QRX60_41895).
5. 2-Succinylbenzoate => 2-Succinylbenzoyl-CoA. ATP + 2-Succinylbenzoate + CoA <=> AMP + Diphosphate + 2-Succinylbenzoyl-CoA (R04030, EC 6.2.1.26). Catalysed by o-succinylbenzoate---CoA ligase: menE (QRX60_08720).
6. 2-Succinylbenzoyl-CoA => 1,4-Dihydroxy-2-naphthoyl-CoA. 2-Succinylbenzoyl-CoA <=> 1,4-Dihydroxy-2-naphthoyl-CoA + H2O (R07263, EC 4.1.3.36). Catalysed by naphthoate synthase: QRX60_08715.
7. 1,4-Dihydroxy-2-naphthoyl-CoA => 1,4-Dihydroxy-2-naphthoate. Reaction R07262. No gene is listed for this step.
8. 1,4-Dihydroxy-2-naphthoate + all-trans-Polyprenyl diphosphate => Demethylmenaquinol. all-trans-Polyprenyl diphosphate + 1,4-Dihydroxy-2-naphthoate <=> Demethylmenaquinol + Diphosphate + CO2 (R10757, EC 2.5.1.74). Catalysed by 1,4-dihydroxy-2-naphthoate polyprenyltransferase: QRX60_08730.
9. Demethylmenaquinol => Menaquinol. Demethylmenaquinol + S-Adenosyl-L-methionine <=> Menaquinol + S-Adenosyl-L-homocysteine (R09736, EC 2.1.1.163). Catalysed by demethylmenaquinone methyltransferase / 2-methoxy-6-polyprenyl-1,4-benzoquinol methylase: QRX60_08665.

## Thiamine biosynthesis, prokaryotes, AIR (+ DXP/glycine) => TMP/TPP (module M00895, partly present)
1. Sulfur-carrier protein => Adenylyl-[sulfur-carrier protein]. Reaction R07459. No gene is listed for this step.
2. Adenylyl-[sulfur-carrier protein] => Thiocarboxy-[sulfur-carrier protein]. Reaction R07461. No gene is listed for this step.
3. New starting compound: Glycine => Iminoglycine. Glycine + Oxygen <=> Iminoglycine + Hydrogen peroxide (R07463, EC 1.4.3.19). Catalysed by glycine oxidase: thiO (QRX60_15775).
4. 1-Deoxy-D-xylulose 5-phosphate + Iminoglycine + Thiocarboxy-[sulfur-carrier protein] => 2-[(2R,5Z)-2-Carboxy-4-methylthiazol-5(2H)-ylidene]ethyl phosphate. 1-Deoxy-D-xylulose 5-phosphate + Iminoglycine + Thiocarboxy-[sulfur-carrier protein] <=> 2-[(2R,5Z)-2-Carboxy-4-methylthiazol-5(2H)-ylidene]ethyl phosphate + Sulfur-carrier protein + 2 H2O (R10247, EC 2.8.1.10). Catalysed by thiazole synthase: QRX60_15785, QRX60_50950.
5. 2-[(2R,5Z)-2-Carboxy-4-methylthiazol-5(2H)-ylidene]ethyl phosphate => 2-(2-Carboxy-4-methylthiazol-5-yl)ethyl phosphate. Reaction R09977. No gene is listed for this step.
6. New starting compound: Aminoimidazole ribotide => 4-Amino-2-methyl-5-(phosphooxymethyl)pyrimidine. Aminoimidazole ribotide + S-Adenosyl-L-methionine <=> 4-Amino-2-methyl-5-(phosphooxymethyl)pyrimidine + 5'-Deoxyadenosine + L-Methionine + Formate + CO (R03472, EC 4.1.99.17). Catalysed by phosphomethylpyrimidine synthase: thiC (QRX60_15830).
7. 4-Amino-2-methyl-5-(phosphooxymethyl)pyrimidine => 4-Amino-5-hydroxymethyl-2-methylpyrimidine diphosphate. ATP + 4-Amino-2-methyl-5-(phosphooxymethyl)pyrimidine <=> ADP + 4-Amino-5-hydroxymethyl-2-methylpyrimidine diphosphate (R04509, EC 2.7.4.7). Catalysed by hydroxymethylpyrimidine/phosphomethylpyrimidine kinase: thiD (QRX60_15805), thiD (QRX60_15825).
8. 4-Amino-5-hydroxymethyl-2-methylpyrimidine diphosphate + 2-(2-Carboxy-4-methylthiazol-5-yl)ethyl phosphate => Thiamin monophosphate. 4-Amino-5-hydroxymethyl-2-methylpyrimidine diphosphate + 2-(2-Carboxy-4-methylthiazol-5-yl)ethyl phosphate <=> Thiamin monophosphate + Diphosphate + CO2 (R10712, EC 2.5.1.3). Catalysed by thiamine-phosphate pyrophosphorylase: thiE (QRX60_15770).
9. Thiamin monophosphate => Thiamin diphosphate. ATP + Thiamin monophosphate <=> ADP + Thiamin diphosphate (R00617, EC 2.7.4.16). Catalysed by thiamine-monophosphate kinase: QRX60_01960, QRX60_50495.

## NAD biosynthesis, tryptophan => quinolinate => NAD (module M00912, partly present)
1. L-Tryptophan => L-Formylkynurenine. L-Tryptophan + Oxygen <=> L-Formylkynurenine (R00678, EC 1.13.11.11). Catalysed by tryptophan 2,3-dioxygenase: QRX60_24225.
2. L-Formylkynurenine => L-Kynurenine. Reaction R01959. No gene is listed for this step.
3. L-Kynurenine => 3-Hydroxy-L-kynurenine. Reaction R01960. No gene is listed for this step.
4. 3-Hydroxy-L-kynurenine => 3-Hydroxyanthranilate. 3-Hydroxy-L-kynurenine + H2O <=> 3-Hydroxyanthranilate + L-Alanine (R02668, EC 3.7.1.3). Catalysed by kynureninase: QRX60_48995.
5. 3-Hydroxyanthranilate => 2-Amino-3-carboxymuconate semialdehyde. Reaction R02665. No gene is listed for this step.
6. 2-Amino-3-carboxymuconate semialdehyde => Quinolinate. Quinolinate + H2O <=> 2-Amino-3-carboxymuconate semialdehyde (R04293). Non-enzymatic.
7. Quinolinate => Nicotinate D-ribonucleotide. Reaction R03348 (nadC), as in step 3 of module M00115.
8. Nicotinate D-ribonucleotide => Deamino-NAD+. Reaction R03005 (nadD), as in step 4 of module M00115.
9. Deamino-NAD+ => NAD+. Reaction R00257 (QRX60_05210), as in step 5 of module M00115.

## C1-unit interconversion, prokaryotes (module M00140, partly present)
1. Tetrahydrofolate => 5,10-Methylenetetrahydrofolate. 5,10-Methylenetetrahydrofolate + Glycine + H2O <=> Tetrahydrofolate + L-Serine (R00945, EC 2.1.2.1). Catalysed by glycine hydroxymethyltransferase: glyA (QRX60_01625), glyA (QRX60_14605), glyA (QRX60_21885).
2. 5,10-Methylenetetrahydrofolate <=> 5,10-Methenyltetrahydrofolate. 5,10-Methylenetetrahydrofolate + NADP+ <=> 5,10-Methenyltetrahydrofolate + NADPH (R01220, EC 1.5.1.5). Catalysed by methylenetetrahydrofolate dehydrogenase (NADP+) / methenyltetrahydrofolate cyclohydrolase: QRX60_07255.
3. 5,10-Methenyltetrahydrofolate <=> 10-Formyltetrahydrofolate. 5,10-Methenyltetrahydrofolate + H2O <=> 10-Formyltetrahydrofolate + H+ (R01655, EC 3.5.4.9). Catalysed by methylenetetrahydrofolate dehydrogenase (NADP+) / methenyltetrahydrofolate cyclohydrolase: QRX60_07255; methenyltetrahydrofolate cyclohydrolase: QRX60_21920.
4. 10-Formyltetrahydrofolate => Tetrahydrofolate. Reaction R00943. No gene is listed for this step.

## Further reactions
- Cobalt-sirohydrochlorin => Cobalt-factor III. Cobalt-sirohydrochlorin + S-Adenosyl-L-methionine <=> Cobalt-factor III + S-Adenosyl-L-homocysteine (R05808, EC 2.1.1.151). Catalysed by precorrin-2 C20-methyltransferase / precorrin-3B C17-methyltransferase: QRX60_23665.
- Cobalt-precorrin 4 => Cobalt-precorrin 5A. Cobalt-precorrin 4 + S-Adenosyl-L-methionine <=> Cobalt-precorrin 5A + S-Adenosyl-L-homocysteine (R05810, EC 2.1.1.271). Catalysed by precorrin-4/cobalt-precorrin-4 C11-methyltransferase: cobM.
- Cobalt-precorrin 6 => Cobalt-dihydro-precorrin 6. Cobalt-precorrin 6 + NADH + H+ <=> Cobalt-dihydro-precorrin 6 + NAD+ (R05812, EC 1.3.1.106). Catalysed by precorrin-6A/cobalt-precorrin-6A reductase: QRX60_23685.
- Cobalt-dihydro-precorrin 6 => Cobalt-precorrin 7. Cobalt-dihydro-precorrin 6 + S-Adenosyl-L-methionine <=> Cobalt-precorrin 7 + S-Adenosyl-L-homocysteine + CO2 (R07774, EC 2.1.1.196). Catalysed by precorrin-6B C5,15-methyltransferase / cobalt-precorrin-6B C5,C15-methyltransferase: cbiE.
- Cobalt-precorrin 7 => Cobalt-precorrin 8. Cobalt-precorrin 7 + S-Adenosyl-L-methionine <=> Cobalt-precorrin 8 + S-Adenosyl-L-homocysteine (R07775, EC 2.1.1.289). Catalysed by precorrin-6B C5,15-methyltransferase / cobalt-precorrin-6B C5,C15-methyltransferase: cbiE.
- Cobalt-precorrin 8 <=> Cobyrinate (R05814, EC 5.4.99.60). Catalysed by precorrin-8X/cobalt-precorrin-8 methylmutase: QRX60_23660.
- Cobyrinate => Cob(II)yrinate a,c diamide. Cobyrinate + 2 L-Glutamine + 2 ATP + 2 H2O <=> Cob(II)yrinate a,c diamide + 2 L-Glutamate + 2 ADP + 2 Orthophosphate (R05815, EC 6.3.5.11). Catalysed by cobyrinic acid a,c-diamide synthase: QRX60_23715.
- Malonyl-[acp] methyl ester => 3-Ketoglutaryl-[acp] methyl ester. Malonyl-[acp] methyl ester + Malonyl-[acyl-carrier protein] <=> 3-Ketoglutaryl-[acp] methyl ester + CO2 + Acyl-carrier protein (R10115, EC 2.3.1.179). Catalysed by 3-oxoacyl-[acyl-carrier-protein] synthase II: QRX60_00190.
- 3-Ketoglutaryl-[acp] methyl ester => 3-Hydroxyglutaryl-[acp] methyl ester. 3-Ketoglutaryl-[acp] methyl ester + NADPH + H+ <=> 3-Hydroxyglutaryl-[acp] methyl ester + NADP+ (R10116, EC 1.1.1.100). Catalysed by 3-oxoacyl-[acyl-carrier protein] reductase: QRX60_10365, QRX60_11730, QRX60_12235, QRX60_22565, QRX60_25515, QRX60_28445, QRX60_28970, QRX60_31620, fabG (QRX60_31830), QRX60_32715, QRX60_36280, QRX60_38705, QRX60_41845, QRX60_45085, QRX60_45485, QRX60_47905.
- Glutaryl-[acp] methyl ester => 3-Ketopimeloyl-[acp] methyl ester. Glutaryl-[acp] methyl ester + Malonyl-[acyl-carrier protein] <=> 3-Ketopimeloyl-[acp] methyl ester + CO2 + Acyl-carrier protein (R10119, EC 2.3.1.179). Catalysed by 3-oxoacyl-[acyl-carrier-protein] synthase II: QRX60_00190.
- 3-Ketopimeloyl-[acp] methyl ester => 3-Hydroxypimeloyl-[acp] methyl ester. 3-Ketopimeloyl-[acp] methyl ester + NADPH + H+ <=> 3-Hydroxypimeloyl-[acp] methyl ester + NADP+ (R10120, EC 1.1.1.100). Catalysed by 3-oxoacyl-[acyl-carrier protein] reductase: QRX60_10365, QRX60_11730, QRX60_12235, QRX60_22565, QRX60_25515, QRX60_28445, QRX60_28970, QRX60_31620, fabG, QRX60_32715, QRX60_36280, QRX60_38705, QRX60_41845, QRX60_45085, QRX60_45485, QRX60_47905.
- 4-Hydroxy-3-polyprenylbenzoate => 2-Polyprenylphenol. 2-Polyprenylphenol + CO2 <=> 4-Hydroxy-3-polyprenylbenzoate (R04985, EC 4.1.1.98). Catalysed by flavin prenyltransferase: QRX60_22760, QRX60_49275.
- 2-Methoxy-6-all-trans-polyprenyl-1,4-benzoquinol => 5-Methoxy-2-methyl-3-(all-trans-polyprenyl)benzene-1,4-diol. S-Adenosyl-L-methionine + 2-Methoxy-6-all-trans-polyprenyl-1,4-benzoquinol <=> S-Adenosyl-L-homocysteine + 5-Methoxy-2-methyl-3-(all-trans-polyprenyl)benzene-1,4-diol (R09737, EC 2.1.1.201). Catalysed by demethylmenaquinone methyltransferase / 2-methoxy-6-polyprenyl-1,4-benzoquinol methylase: QRX60_08665.
- D-Fructose 6-phosphate => D-Mannose 6-phosphate. D-Mannose 6-phosphate <=> D-Fructose 6-phosphate (R00772, EC 5.3.1.8). Catalysed by mannose-6-phosphate isomerase: QRX60_02850, manA (QRX60_19375).
- D-Mannose 1-phosphate => GDP-mannose. GTP + D-Mannose 1-phosphate <=> Diphosphate + GDP-mannose (R00885, EC 2.7.7.13). Catalysed by mannose-1-phosphate guanylyltransferase: QRX60_06215.
- D-Glucose 1-phosphate => UDP-glucose. UTP + D-Glucose 1-phosphate <=> Diphosphate + UDP-glucose (R00289, EC 2.7.7.9). Catalysed by UTP--glucose-1-phosphate uridylyltransferase: QRX60_17955.
- UDP-glucose => UDP-glucuronate. UDP-glucose + H2O + 2 NAD+ <=> UDP-glucuronate + 2 NADH + 2 H+ (R00286, EC 1.1.1.22). Catalysed by UDPglucose 6-dehydrogenase: QRX60_10965.
- L-Gulonate => L-Gulono-1,4-lactone. L-Gulono-1,4-lactone + H2O <=> L-Gulonate (R02933, EC 3.1.1.17). Catalysed by gluconolactonase: QRX60_01700.
- 2-Oxo-3-hydroxy-4-phosphobutanoate <=> O-Phospho-4-hydroxy-L-threonine. O-Phospho-4-hydroxy-L-threonine + 2-Oxoglutarate <=> 2-Oxo-3-hydroxy-4-phosphobutanoate + L-Glutamate (R05085, EC 2.6.1.52). Catalysed by phosphoserine aminotransferase: serC (QRX60_16400).
- Pyridoxine phosphate => Pyridoxal phosphate. Pyridoxine phosphate + Oxygen <=> Hydrogen peroxide + Pyridoxal phosphate (R00278, EC 1.4.3.5). Catalysed by pyridoxamine 5'-phosphate oxidase: QRX60_11355, pdxH (QRX60_16490).
- Thiamin monophosphate => Thiamine. Thiamin monophosphate + H2O <=> Thiamine + Orthophosphate (R02135, EC 3.1.3.1). Catalysed by alkaline phosphatase: phoA.
- (2S)-2-Phospholactate => (2S)-Lactyl-2-diphospho-5'-guanosine. (2S)-2-Phospholactate + GTP <=> (2S)-Lactyl-2-diphospho-5'-guanosine + Diphosphate (R09397, EC 2.7.7.68). Catalysed by 2-phospho-L-lactate/phosphoenolpyruvate guanylyltransferase: cofC (QRX60_02045).
- (2S)-Lactyl-2-diphospho-5'-guanosine + 7,8-Didemethyl-8-hydroxy-5-deazariboflavin => Coenzyme F420-0. 7,8-Didemethyl-8-hydroxy-5-deazariboflavin + (2S)-Lactyl-2-diphospho-5'-guanosine <=> Coenzyme F420-0 + GMP (R09398, EC 2.7.8.28). Catalysed by LPPG:FO 2-phospho-L-lactate transferase: cofD (QRX60_06180).
- (2R)-O-Phospho-3-sulfolactate => (2R)-3-Sulfolactate. (2R)-O-Phospho-3-sulfolactate + H2O <=> (2R)-3-Sulfolactate + Orthophosphate (R05789, EC 3.1.3.71). Catalysed by 2-phosphosulfolactate phosphatase: QRX60_50810.
- GTP => (8S)-3',8-Cyclo-7,8-dihydroguanosine 5'-triphosphate. GTP + S-Adenosyl-L-methionine + Reduced acceptor <=> (8S)-3',8-Cyclo-7,8-dihydroguanosine 5'-triphosphate + 5'-Deoxyadenosine + L-Methionine + Acceptor (R09394, EC 4.1.99.22). Catalysed by GTP 3',8-cyclase: moaA (QRX60_16120).
- (8S)-3',8-Cyclo-7,8-dihydroguanosine 5'-triphosphate => Precursor Z. (8S)-3',8-Cyclo-7,8-dihydroguanosine 5'-triphosphate + H2O <=> Precursor Z + Diphosphate (R11372, EC 4.6.1.17). Catalysed by cyclic pyranopterin monophosphate synthase: moaC (QRX60_16090).
- Adenylated molybdopterin => Molybdoenzyme molybdenum cofactor. Adenylated molybdopterin + Molybdate <=> Molybdoenzyme molybdenum cofactor + AMP + H2O (R09735, EC 2.10.1.1). Catalysed by molybdopterin molybdotransferase: QRX60_15900, QRX60_17960.
- 3-Aminopropanal => beta-Alanine. 3-Aminopropanal + NAD+ + H2O <=> beta-Alanine + NADH + H+ (R00904, EC 1.2.1.3). Catalysed by aldehyde dehydrogenase (NAD+): QRX60_06880, QRX60_23400, QRX60_45415, QRX60_45500.
- 8-Amino-7-(carboxyamino)nonanoate => Dethiobiotin. 8-Amino-7-(carboxyamino)nonanoate + ATP <=> Dethiobiotin + ADP + Orthophosphate (R12934, EC 6.3.3.3). Catalysed by dethiobiotin synthetase: bioD.
- L-Glutamate => gamma-L-Glutamyl-L-cysteine. ATP + L-Glutamate + L-Cysteine <=> ADP + Orthophosphate + gamma-L-Glutamyl-L-cysteine (R00894, EC 6.3.2.2). Catalysed by glutamate---cysteine ligase: QRX60_38830.
- D-Ribose 5-phosphate + D-Glyceraldehyde 3-phosphate + L-Glutamine => Pyridoxal phosphate. D-Ribose 5-phosphate + D-Glyceraldehyde 3-phosphate + L-Glutamine <=> Pyridoxal phosphate + L-Glutamate + 3 H2O + Orthophosphate (R10089, EC 4.3.3.6). Catalysed by pyridoxal 5'-phosphate synthase pdxS subunit: pdxS (QRX60_40805); pyridoxal 5'-phosphate synthase pdxT subunit: pdxT (QRX60_40785).
- Chorismate => 4-Amino-4-deoxychorismate. Chorismate + L-Glutamine <=> 4-Amino-4-deoxychorismate + L-Glutamate (R01716, EC 2.6.1.85). Catalysed by para-aminobenzoate synthetase component II: QRX60_11265, QRX60_22510; para-aminobenzoate synthetase component I: QRX60_18175.
- 4-Amino-4-deoxychorismate => 4-Aminobenzoate. 4-Amino-4-deoxychorismate <=> 4-Aminobenzoate + Pyruvate (R05553, EC 4.1.3.38). Catalysed by 4-amino-4-deoxychorismate lyase: QRX60_13415.
- Phylloquinone => Phylloquinol. Phylloquinone + NADH + H+ <=> Phylloquinol + NAD+ (R03816, EC 1.6.5.2). Catalysed by NAD(P)H dehydrogenase (quinone): QRX60_06500; NAD(P)H dehydrogenase (quinone): QRX60_28505, wrbA (QRX60_30950), wrbA (QRX60_44940), wrbA (QRX60_48415); NAD(P)H dehydrogenase (quinone): QRX60_30340, QRX60_34205, QRX60_42030.
- Heme => Heme O. Heme + H2O + trans,trans-Farnesyl diphosphate <=> Heme O + Diphosphate (R07411, EC 2.5.1.141). Catalysed by heme o synthase: QRX60_27960.
- Heme O => Heme A. Heme O + H2O + 2 Acceptor <=> Heme A + 2 Reduced acceptor (R07412, EC 1.17.99.9). Catalysed by heme a synthase: QRX60_28015.
- GTP => 7,8-Dihydroneopterin 3'-triphosphate. GTP + H2O <=> 7,8-Dihydroneopterin 3'-triphosphate + Formate (R00424, EC 3.5.4.16). Catalysed by GTP cyclohydrolase IA: folE.
- 4-Methyl-5-(2-phosphooxyethyl)thiazole + 4-Amino-5-hydroxymethyl-2-methylpyrimidine diphosphate => Thiamin monophosphate. 4-Amino-5-hydroxymethyl-2-methylpyrimidine diphosphate + 4-Methyl-5-(2-phosphooxyethyl)thiazole <=> Diphosphate + Thiamin monophosphate (R03223, EC 2.5.1.3). Catalysed by thiamine-phosphate pyrophosphorylase: thiE.
- Menaquinone => Menaquinol. Menaquinone + H+ + NADH <=> Menaquinol + NAD+ (R02964, EC 1.6.5.2). Catalysed by NAD(P)H dehydrogenase (quinone): QRX60_06500; NAD(P)H dehydrogenase (quinone): QRX60_28505, wrbA; NAD(P)H dehydrogenase (quinone): QRX60_30340, QRX60_34205, QRX60_42030.
- NAD+ => NADP+. ATP + NAD+ <=> ADP + NADP+ (R00104, EC 2.7.1.23). Catalysed by NAD+ kinase: QRX60_36655, QRX60_46965.
- Dihydrofolate <=> Folate. Dihydrofolate + NAD+ <=> Folate + NADH + H+ (R02235, EC 1.5.1.3). Catalysed by dihydrofolate reductase: QRX60_34435.
- Folate => Tetrahydrofolate. Tetrahydrofolate + 2 NAD+ <=> Folate + 2 NADH + 2 H+ (R00937, EC 1.5.1.3). Catalysed by dihydrofolate reductase: QRX60_34435.
- Tetrahydrofolate <=> THF-L-glutamate. ATP + Tetrahydrofolate + L-Glutamate <=> ADP + Orthophosphate + THF-L-glutamate (R00942, EC 6.3.2.17). Catalysed by dihydrofolate synthase / folylpolyglutamate synthase: QRX60_50270.
- Folate => Tetrahydrofolate. Tetrahydrofolate + 2 NADP+ <=> Folate + 2 NADPH + 2 H+ (R00940, EC 1.5.1.3). Catalysed by dihydrofolate reductase: QRX60_34435.
- Dihydrofolate <=> Folate. Dihydrofolate + NADP+ <=> Folate + NADPH + H+ (R02236, EC 1.5.1.3). Catalysed by dihydrofolate reductase: QRX60_34435.
- 4-Amino-5-hydroxymethyl-2-methylpyrimidine => 4-Amino-2-methyl-5-(phosphooxymethyl)pyrimidine. ATP + 4-Amino-5-hydroxymethyl-2-methylpyrimidine <=> ADP + 4-Amino-2-methyl-5-(phosphooxymethyl)pyrimidine (R03471, EC 2.7.1.49). Catalysed by hydroxymethylpyrimidine/phosphomethylpyrimidine kinase: thiD.
- Enzyme N6-(dihydrolipoyl)lysine <=> Enzyme N6-(lipoyl)lysine. Enzyme N6-(dihydrolipoyl)lysine + NAD+ <=> Enzyme N6-(lipoyl)lysine + NADH + H+ (R07618, EC 1.8.1.4). Catalysed by dihydrolipoyl dehydrogenase: lpdA (QRX60_24375), lpdA (QRX60_24590).
- L-Methionine => S-Adenosyl-L-methionine. Orthophosphate + Diphosphate + S-Adenosyl-L-methionine <=> ATP + L-Methionine + H2O (R00177, EC 2.5.1.6). Catalysed by S-adenosylmethionine synthetase: metK (QRX60_27580).
- Nicotinamide => Nicotinate. Nicotinamide + H2O <=> Nicotinate + Ammonia (R01268, EC 3.5.1.19). Catalysed by nicotinamidase/pyrazinamidase: QRX60_20875.
- Nicotinate => Nicotinate D-ribonucleotide. Nicotinate D-ribonucleotide + Diphosphate + ADP + Orthophosphate <=> Nicotinate + 5-Phospho-alpha-D-ribose 1-diphosphate + ATP + H2O + H+ (R01724, EC 6.3.4.21). Catalysed by nicotinate phosphoribosyltransferase: QRX60_20880, QRX60_41700.
- Cob(I)alamin => Cobamide coenzyme. ATP + Cob(I)alamin <=> Triphosphate + Cobamide coenzyme (R01492, EC 2.5.1.17). Catalysed by cob(I)alamin adenosyltransferase: QRX60_20615; cob(I)alamin adenosyltransferase: cobO.
- 3-(4-Hydroxyphenyl)pyruvate => Homogentisate. 3-(4-Hydroxyphenyl)pyruvate + Oxygen <=> Homogentisate + CO2 (R02521, EC 1.13.11.27). Catalysed by 4-hydroxyphenylpyruvate dioxygenase: hppD (QRX60_18895).
- L-Cysteine => [Enzyme]-S-sulfanylcysteine. [Enzyme]-cysteine + L-Cysteine <=> [Enzyme]-S-sulfanylcysteine + L-Alanine (R07460, EC 2.8.1.7). Catalysed by cysteine desulfurase: QRX60_02370.
- Reduced FMN => Dimethylbenzimidazole. Reduced FMN + Oxygen <=> Dimethylbenzimidazole + D-Erythrose 4-phosphate + H2O (R09083, EC 1.13.11.79). Catalysed by 5,6-dimethylbenzimidazole synthase: bluB (QRX60_23680).
- Octanoic acid => [Lipoyl-carrier protein E2]-N6-octanoyl-L-lysine. ATP + Octanoic acid + Lipoyl-carrier protein E2 <=> [Lipoyl-carrier protein E2]-N6-octanoyl-L-lysine + AMP + Diphosphate (R12429, EC 6.3.1.20). Catalysed by lipoate---protein ligase: QRX60_00220.
- 7,8-Dihydrobiopterin => Tetrahydrobiopterin. Tetrahydrobiopterin + NADP+ <=> 7,8-Dihydrobiopterin + NADPH + H+ (R11765, EC 1.5.1.3). Catalysed by dihydrofolate reductase: QRX60_34435.
- THF-polyglutamate <=> THF-polyglutamate. ATP + THF-polyglutamate(n) + L-Glutamate <=> ADP + Orthophosphate + THF-polyglutamate(n+1) (R04241, EC 6.3.2.17). Catalysed by dihydrofolate synthase / folylpolyglutamate synthase: QRX60_50270.

## Modules complete in this genome
- Tetrahydrofolate biosynthesis, GTP => THF (M00126)
- Adenine ribonucleotide biosynthesis, IMP => ADP,ATP (M00049)
- Pyrimidine ribonucleotide biosynthesis, UMP => UDP/UTP,CDP/CTP (M00052)
- NAD biosynthesis, aspartate => quinolinate => NAD (M00115)
- Pantothenate biosynthesis, valine/L-aspartate => pantothenate (M00119)
- Coenzyme A biosynthesis, pantothenate => CoA (M00120)
- Heme biosynthesis, plants and bacteria, glutamate => heme (M00121)
- Cobalamin biosynthesis, cobyrinate a,c-diamide => cobalamin (M00122)
- Biotin biosynthesis, pimeloyl-ACP/CoA => biotin (M00123)
- Siroheme biosynthesis, glutamyl-tRNA => siroheme (M00846)
- Lipoic acid biosynthesis, plants and bacteria, octanoyl-ACP => dihydrolipoyl-E2/H (M00881)
- Heme biosynthesis, bacteria, glutamyl-tRNA => coproporphyrin III => heme (M00926)
- Pyridoxal phosphate biosynthesis, R5P + glyceraldehyde-3P + glutamine => pyridoxal-P (M00916)
